iPiccel954_patched (pnnl/p_celeri_GEM): Fatty acid metabolism (part 2 of 7)
Organism: an organism or community that the file does not name
1700 reactions and 91 genes.

257. 12DGR2419Z1219ZG3P_ACYLTRANSFERASE
   1tetracosa(9Z)g3p + acoa1219Z → 12dgr2419Z1219Zg3p + CoA  (cytosol)
   Genes: GENE4063426 or GENE4063564

258. 12DGR2419Z1219ZG3P_PHOSPHATIDATEPHOSPHATASE
   12dgr2419Z1219Zg3p + H2O → 12dgr2419Z1219Z + Phosphate  (cytosol)
   Genes: GENE4063154

259. PCHOL2419Z1219Z_SYN
   12dgr2419Z1219Z + cdpchol → CMP + pchol2419Z1219Z  (cytosol)
   Genes: GENE4064348

260. 1DODECE(9Z)G3P_ACYLTRANSFERASE
   acoa1219Z + Glycerol 3-phosphate → 1dodece(9Z)g3p + CoA  (cytosol)
   Genes: GENE4066247 or GENE4068512

261. 12DGR1219Z60G3P_ACYLTRANSFERASE
   1dodece(9Z)g3p + Hexanoyl-CoA (n-C6:0CoA) → 12dgr1219Z60g3p + CoA  (cytosol)
   Genes: GENE4063426 or GENE4063564

262. 12DGR1219Z60G3P_PHOSPHATIDATEPHOSPHATASE
   12dgr1219Z60g3p + H2O → 12dgr1219Z60 + Phosphate  (cytosol)
   Genes: GENE4063154

263. PCHOL1219Z60_SYN
   12dgr1219Z60 + cdpchol → CMP + pchol1219Z60  (cytosol)
   Genes: GENE4064348

264. DESAT1226Z9Zc
   acoa1219Z + NADH + O2 → acoa1226Z9Z + 2 H2O + NAD+  (cytosol)

265. 12DGR2119Z1226Z9ZG3P_ACYLTRANSFERASE
   1heneicosa(9Z)g3p + acoa1226Z9Z → 12dgr2119Z1226Z9Zg3p + CoA  (cytosol)
   Genes: GENE4063426 or GENE4063564

266. 12DGR2119Z1226Z9ZG3P_PHOSPHATIDATEPHOSPHATASE
   12dgr2119Z1226Z9Zg3p + H2O → 12dgr2119Z1226Z9Z + Phosphate  (cytosol)
   Genes: GENE4063154

267. PCHOL2119Z1226Z9Z_SYN
   12dgr2119Z1226Z9Z + cdpchol → CMP + H+ + pchol2119Z1226Z9Z  (cytosol)
   Genes: GENE4064348

268. DESAT1233Z6Z9Zc
   acoa1226Z9Z + NADH + O2 → acoa1233Z6Z9Z + 2 H2O + NAD+  (cytosol)

269. 12DGR2501233Z6Z9ZG3P_ACYLTRANSFERASE
   1pentacosag3p + acoa1233Z6Z9Z → 12dgr2501233Z6Z9Zg3p + CoA  (cytosol)
   Genes: GENE4063426 or GENE4063564

270. 12DGR2501233Z6Z9ZG3P_PHOSPHATIDATEPHOSPHATASE
   12dgr2501233Z6Z9Zg3p + H2O → 12dgr2501233Z6Z9Z + Phosphate  (cytosol)
   Genes: GENE4063154

271. PCHOL2501233Z6Z9Z_SYN
   12dgr2501233Z6Z9Z + cdpchol → CMP + pchol2501233Z6Z9Z  (cytosol)
   Genes: GENE4064348

272. trans-2-enoyl-CoA reductase (NADPH) (C12:0)
   Dodecanoyl-CoA (n-C12:0CoA) + NADP+ → trans-Dodec-2-enoyl-CoA + NADPH  (cytosol)
   Genes: GENE4068694

273. TG1101123Z6Z120
   12dgr1101123Z6Z + Dodecanoyl-CoA (n-C12:0CoA) → CoA + Triacylglycerol (11:0/11:2(3Z,6Z)/12:0)  (chloroplast)
   Genes: GENE4063758 or GENE4067271 or GENE4071740

274. TG1101126Z9Z120
   12dgr1101126Z9Z + Dodecanoyl-CoA (n-C12:0CoA) → CoA + Triacylglycerol (11:0/11:2(6Z,9Z)/12:0)  (chloroplast)
   Genes: GENE4063758 or GENE4067271 or GENE4071740

275. TG401123Z6Z120
   12dgr401123Z6Z + Dodecanoyl-CoA (n-C12:0CoA) → CoA + Triacylglycerol (4:0/11:2(3Z6Z)/12:0)  (chloroplast)
   Genes: GENE4063758 or GENE4067271 or GENE4071740

276. DESAT1213Z
   Dodecanoyl-CoA (n-C12:0CoA) + NADH + O2 → acoa1213Z + 2 H2O + NAD+  (chloroplast)

277. DESAT1219Z
   Dodecanoyl-CoA (n-C12:0CoA) + NADH + O2 → acoa1219Z + 2 H2O + NAD+  (chloroplast)
   Genes: GENE4063770 or GENE4067065

278. DESATAC1213Z[c]
   Dodecanoate (n-C12:0) + 2 Reduced ferredoxin + 2 H+ + O2 → ac1213Z + 2 Oxidized ferredoxin + 2 H2O  (cytosol)

279. DESATAC1223Z6Z[c]
   ac1213Z + 2 Reduced ferredoxin + 2 H+ + O2 → ac1223Z6Z + 2 Oxidized ferredoxin + 2 H2O  (cytosol)

280. DESATAC1216Z[c]
   Dodecanoate (n-C12:0) + 2 Reduced ferredoxin + 2 H+ + O2 → ac1216Z + 2 Oxidized ferredoxin + 2 H2O  (cytosol)

281. DESATAC1226Z9Z[c]
   ac1216Z + 2 Reduced ferredoxin + 2 H+ + O2 → ac1226Z9Z + 2 Oxidized ferredoxin + 2 H2O  (cytosol)
   Genes: GENE4063770 or GENE4067065

282. DESATAC1233Z6Z9Z[c]
   ac1226Z9Z + 2 Reduced ferredoxin + 2 H+ + O2 → ac1233Z6Z9Z + 2 Oxidized ferredoxin + 2 H2O  (cytosol)

283. DESATAC1219Z[c]
   Dodecanoate (n-C12:0) + 2 Reduced ferredoxin + 2 H+ + O2 → ac1219Z + 2 Oxidized ferredoxin + 2 H2O  (cytosol)
   Genes: GENE4063770 or GENE4067065

284. FACOAL120c
   ATP + CoA + Dodecanoate (n-C12:0) → AMP + Dodecanoyl-CoA (n-C12:0CoA) + Diphosphate  (cytosol)
   Genes: GENE4062644 or GENE4063027 or GENE4064758

285. FACOAL140_ACPc
   Dodecanoyl-ACP (n-C12:0ACP) + Malonyl-[acyl-carrier protein] + 2 NADPH → acyl carrier protein + CO2 + H2O + Myristoyl-ACP (n-C14:0ACP) + 2 NADP+  (cytosol)
   Genes: GENE4064434 or GENE4067749 Closed in the default model.

286. FA140ACPHiC
   H2O + Myristoyl-ACP (n-C14:0ACP) → acyl carrier protein + ttdca  (cytosol)
   Genes: GENE4064118 Closed in the default model.

287. AC140_TrH
   ttdca [cytosol] ⇌ tetradecanoate (n-C14:0) [chloroplast]

288. long-chain-fatty-acid-[acyl-carrier-protein] ligase (14:0), EC 6.2.1.20
   acyl carrier protein + ATP + tetradecanoate (n-C14:0) → AMP + Myristoyl-ACP (n-C14:0ACP) + Diphosphate  (chloroplast)
   Genes: GENE4065936 and (GENE4063331 or GENE4062644 or GENE4063027)

289. 3-oxoacyl-[acyl-carrier-protein] synthase (n-C16:0), EC 2.3.1.86
   Malonyl-[acyl-carrier protein] + Myristoyl-ACP (n-C14:0ACP) → 3-Oxohexadecanoyl-[acyl-carrier protein] + acyl carrier protein + CO2  (chloroplast)
   Genes: GENE4065936 and (GENE4067332 or GENE4067847 or GENE4064434 or GENE4067444 or GENE4066145 or GENE4062498 or GENE4062497 or GENE4062085 or GENE4064434 or GENE4067847 or GENE4067332 or GENE4067847 or GENE4064434 or GENE4067332 or GENE4067847 or GENE4064434 or GENE4067332)

290. 3-oxoacyl-[acyl-carrier-protein] reductase (n-C16:0), EC 1.1.1.100, 2.3.1.-, 2.3.1.85, 2.3.1.86
   3-Oxohexadecanoyl-[acyl-carrier protein] + NADPH ⇌ R-3-hydroxypalmitoyl-[acyl-carrier protein] + NADP+  (chloroplast)
   Genes: GENE4065936 and (GENE4067444 or GENE4066145 or GENE4062498 or GENE4062497 or GENE4063604 or GENE4064489 or GENE4065685 or GENE4063607 or GENE4067414 or GENE4068796 or GENE4063607 or GENE4063604 or GENE4065685 or GENE4063604 or GENE4065685)

291. 3-hydroxyacyl-[acyl-carrier-protein] dehydratase (n-C16:0), EC 2.3.1.-, 2.3.1.85, 2.3.1.86, 4.2.1.59, 4.2.1.61
   R-3-hydroxypalmitoyl-[acyl-carrier protein] ⇌ H2O + trans-Hexadec-2-enoyl-[acyl-carrier protein]  (chloroplast)
   Genes: GENE4065936 and (GENE4067444 or GENE4066145 or GENE4062498 or GENE4062497)

292. enoyl-[acyl-carrier-protein] reductase (NADH) (n-C16:0), EC 1.3.1.9
   NADH + trans-Hexadec-2-enoyl-[acyl-carrier protein] → NAD+ + Palmitoyl-ACP (n-C16:0ACP)  (chloroplast)
   Genes: GENE4065936 and (GENE4067444 or GENE4066145 or GENE4062498 or GENE4062497 or GENE4062958)

293. 3-oxoacyl-[acyl-carrier-protein] synthase (n-C18:0), EC 2.3.1.41
   Malonyl-[acyl-carrier protein] + Palmitoyl-ACP (n-C16:0ACP) → 3-Oxooctadecanoyl-[acyl-carrier protein] + acyl carrier protein + CO2  (chloroplast)
   Genes: GENE4065936 and (GENE4067332 or GENE4067847 or GENE4064434 or GENE4067444 or GENE4066145 or GENE4062498 or GENE4062497 or GENE4062085 or GENE4064434 or GENE4067847 or GENE4067332 or GENE4067847 or GENE4064434 or GENE4067332 or GENE4067847 or GENE4064434 or GENE4067332)

294. 3-oxoacyl-[acyl-carrier-protein] reductase (n-C18:0), EC 1.1.1.100
   3-Oxooctadecanoyl-[acyl-carrier protein] + NADPH ⇌ (R)-3-Hydroxyoctadecanoyl-[acyl-carrier protein] + NADP+  (chloroplast)
   Genes: GENE4065936 and (GENE4067444 or GENE4066145 or GENE4062498 or GENE4062497 or GENE4063604 or GENE4064489 or GENE4065685 or GENE4063607 or GENE4067414 or GENE4068796 or GENE4063607 or GENE4063604 or GENE4065685 or GENE4063604 or GENE4065685)

295. 3-hydroxyacyl-[acyl-carrier-protein] dehydratase (n-C18:0), EC 2.3.1.-, 4.2.1.-, 4.2.1.61
   (R)-3-Hydroxyoctadecanoyl-[acyl-carrier protein] ⇌ H2O + trans-octadec-2-enoyl-[acyl-carrier protein]  (chloroplast)
   Genes: GENE4065936 and (GENE4067444 or GENE4066145 or GENE4062498 or GENE4062497)

296. enoyl-[acyl-carrier-protein] reductase (NADH) (n-C18:0), EC 1.3.1.9
   NADH + trans-octadec-2-enoyl-[acyl-carrier protein] ⇌ NAD+ + Octadecanoyl-ACP (n-C18:0ACP)  (chloroplast)
   Genes: GENE4065936 and (GENE4067444 or GENE4066145 or GENE4062498 or GENE4062497 or GENE4062958)

297. stearoyl-[acyl-carrier-protein] delta9-desaturase ((9Z)-n-C18:1)
   2 Reduced ferredoxin + 2 H+ + O2 + Octadecanoyl-ACP (n-C18:0ACP) → 2 Oxidized ferredoxin + 2 H2O + cis-octadec-9-enoyl-[acyl-carrier protein] ((9Z)-n-C18:1)  (chloroplast)
   Genes: GENE4065936 and (GENE4063770 or GENE4067065 or GENE4063770 or GENE4067065 or GENE4063770 or GENE4067065) and (GENE4065024 or GENE4065024 or GENE4063560 or GENE4064198 or GENE4062634)

298. oleoyl-[acyl-carrier-protein] hydrolase ((9Z)-n-C18:1)
   H2O + cis-octadec-9-enoyl-[acyl-carrier protein] ((9Z)-n-C18:1) → acyl carrier protein + octadecenoate (18:1(9Z))  (chloroplast)
   Genes: GENE4065936 and (GENE4064118 or GENE4066686)

299. beta-ketoacyl-acyl-carrier-protein synthase III, EC 2.3.1.-, 2.3.1.179, 2.3.1.180, 2.3.1.38, 2.3.1.41, 2.3.1.85, 2.3.1.86
   Acetyl-CoA + acyl carrier protein → Acetyl-ACP + CoA  (chloroplast)
   Genes: GENE4065936 and (GENE4067444 or GENE4066145 or GENE4062498 or GENE4062497 or GENE4062085)

300. beta-ketoacyl-ACP_synthase, EC 2.3.1.-, 2.3.1.179, 2.3.1.180, 2.3.1.41, 2.3.1.85, 2.3.1.86
   Acetyl-ACP + Malonyl-[acyl-carrier protein] → acyl carrier protein + Acetoacetyl-ACP + CO2  (chloroplast)
   Genes: GENE4065936 and (GENE4067332 or GENE4067847 or GENE4064434 or GENE4067444 or GENE4066145 or GENE4062498 or GENE4062497 or GENE4062085 or GENE4064434 or GENE4067847 or GENE4067332 or GENE4067847 or GENE4064434 or GENE4067332 or GENE4067847 or GENE4064434 or GENE4067332)

301. malonyl-CoA:[acyl-carrier-protein]_S-malonyltransferase, EC 2.3.1.-, 2.3.1.0, 2.3.1.39, 2.3.1.85, 2.3.1.86
   acyl carrier protein + Malonyl-CoA ⇌ CoA + Malonyl-[acyl-carrier protein]  (chloroplast)
   Genes: GENE4065936 and (GENE4065847 or GENE4063891 or GENE4067444 or GENE4066145 or GENE4062498 or GENE4062497 or GENE4063891 or GENE4065847)

302. 3-oxoacyl-[acyl-carrier-protein] synthase (n-C10:0), EC 2.3.1.86
   Malonyl-[acyl-carrier protein] + Octanoyl-ACP (n-C8:0ACP) → 3-Oxodecanoyl-[acyl-carrier protein] + acyl carrier protein + CO2  (chloroplast)
   Genes: GENE4065936 and (GENE4067332 or GENE4067847 or GENE4064434 or GENE4067444 or GENE4066145 or GENE4062498 or GENE4062497 or GENE4062085 or GENE4064434 or GENE4067847 or GENE4067332 or GENE4067847 or GENE4064434 or GENE4067332 or GENE4067847 or GENE4064434 or GENE4067332)

303. 3-oxoacyl-[acyl-carrier-protein] reductase (n-C10:0), EC 1.1.1.100, 2.3.1.-, 2.3.1.85, 2.3.1.86
   3-Oxodecanoyl-[acyl-carrier protein] + NADPH ⇌ (R)-3-Hydroxydecanoyl-[acyl-carrier protein] + NADP+  (chloroplast)
   Genes: GENE4065936 and (GENE4067444 or GENE4066145 or GENE4062498 or GENE4062497 or GENE4063604 or GENE4064489 or GENE4065685 or GENE4063607 or GENE4067414 or GENE4068796 or GENE4063607 or GENE4063604 or GENE4065685 or GENE4063604 or GENE4065685)

304. 3-hydroxyacyl-[acyl-carrier-protein] dehydratase (n-C10:0), EC 2.3.1.-, 2.3.1.85, 2.3.1.86, 4.2.1.58, 4.2.1.59, 4.2.1.60, 4.2.1.61
   (R)-3-Hydroxydecanoyl-[acyl-carrier protein] ⇌ H2O + trans-Dec-2-enoyl-[acyl-carrier protein]  (chloroplast)
   Genes: GENE4065936 and (GENE4067444 or GENE4066145 or GENE4062498 or GENE4062497 or GENE4063556)

305. enoyl-[acyl-carrier-protein] reductase (NADH) (n-C10:0), EC 2.3.1.-
   NADH + trans-Dec-2-enoyl-[acyl-carrier protein] → Decanoyl-ACP (n-C10:0ACP) + NAD+  (chloroplast)
   Genes: GENE4065936 and (GENE4067444 or GENE4066145 or GENE4062498 or GENE4062497 or GENE4062958)

306. 3-oxoacyl-[acyl-carrier-protein] synthase (n-C12:0), EC 2.3.1.86
   Decanoyl-ACP (n-C10:0ACP) + Malonyl-[acyl-carrier protein] → 3-Oxododecanoyl-[acyl-carrier protein] + acyl carrier protein + CO2  (chloroplast)
   Genes: GENE4065936 and (GENE4067332 or GENE4067847 or GENE4064434 or GENE4067444 or GENE4066145 or GENE4062498 or GENE4062497 or GENE4062085 or GENE4064434 or GENE4067847 or GENE4067332 or GENE4067847 or GENE4064434 or GENE4067332 or GENE4067847 or GENE4064434 or GENE4067332)

307. 3-oxoacyl-[acyl-carrier-protein] reductase (n-C12:0), EC 1.1.1.100, 2.3.1.-, 2.3.1.85, 2.3.1.86
   3-Oxododecanoyl-[acyl-carrier protein] + NADPH ⇌ (R)-3-Hydroxydodecanoyl-[acyl-carrier protein] + NADP+  (chloroplast)
   Genes: GENE4065936 and (GENE4067444 or GENE4066145 or GENE4062498 or GENE4062497 or GENE4063604 or GENE4064489 or GENE4065685 or GENE4063607 or GENE4067414 or GENE4068796 or GENE4063607 or GENE4063604 or GENE4065685 or GENE4063604 or GENE4065685)

308. 3-hydroxyacyl-[acyl-carrier-protein] dehydratase (n-C12:0), EC 2.3.1.-, 2.3.1.85, 2.3.1.86, 4.2.1.58, 4.2.1.59, 4.2.1.60, 4.2.1.61
   (R)-3-Hydroxydodecanoyl-[acyl-carrier protein] ⇌ H2O + trans-Dodec-2-enoyl-[acyl-carrier protein]  (chloroplast)
   Genes: GENE4065936 and (GENE4067444 or GENE4066145 or GENE4062498 or GENE4062497 or GENE4063556)

309. enoyl-[acyl-carrier-protein] reductase (NADH) (n-C12:0), EC 2.3.1.-
   NADH + trans-Dodec-2-enoyl-[acyl-carrier protein] → Dodecanoyl-ACP (n-C12:0ACP) + NAD+  (chloroplast)
   Genes: GENE4065936 and (GENE4067444 or GENE4066145 or GENE4062498 or GENE4062497 or GENE4062958)

310. 3-oxoacyl-[acyl-carrier-protein] synthase (n-C14:0), EC 2.3.1.86
   Dodecanoyl-ACP (n-C12:0ACP) + Malonyl-[acyl-carrier protein] → 3-Oxotetradecanoyl-[acyl-carrier protein] + acyl carrier protein + CO2  (chloroplast)
   Genes: GENE4065936 and (GENE4067332 or GENE4067847 or GENE4064434 or GENE4067444 or GENE4066145 or GENE4062498 or GENE4062497 or GENE4062085 or GENE4064434 or GENE4067847 or GENE4067332 or GENE4067847 or GENE4064434 or GENE4067332 or GENE4067847 or GENE4064434 or GENE4067332)

311. 3-oxoacyl-[acyl-carrier-protein] reductase (n-C14:0), EC 1.1.1.100, 2.3.1.-, 2.3.1.85, 2.3.1.86
   3-Oxotetradecanoyl-[acyl-carrier protein] + NADPH ⇌ (R)-3-Hydroxytetradecanoyl-[acyl-carrier protein] + NADP+  (chloroplast)
   Genes: GENE4065936 and (GENE4067444 or GENE4066145 or GENE4062498 or GENE4062497 or GENE4063604 or GENE4064489 or GENE4065685 or GENE4063607 or GENE4067414 or GENE4068796 or GENE4063607 or GENE4063604 or GENE4065685 or GENE4063604 or GENE4065685)

312. 3-hydroxyacyl-[acyl-carrier-protein] dehydratase (n-C14:0), EC 2.3.1.-, 2.3.1.85, 2.3.1.86, 4.2.1.59, 4.2.1.61
   (R)-3-Hydroxytetradecanoyl-[acyl-carrier protein] ⇌ H2O + trans-Tetradec-2-enoyl-[acyl-carrier protein]  (chloroplast)
   Genes: GENE4065936 and (GENE4067444 or GENE4066145 or GENE4062498 or GENE4062497)

313. enoyl-[acyl-carrier-protein] reductase (NADH) (n-C14:0), EC 2.3.1.-
   NADH + trans-Tetradec-2-enoyl-[acyl-carrier protein] → Myristoyl-ACP (n-C14:0ACP) + NAD+  (chloroplast)
   Genes: GENE4065936 and (GENE4067444 or GENE4066145 or GENE4062498 or GENE4062497 or GENE4062958)

314. fatty-acyl-ACP hydrolase (n-C14:0), EC 3.1.2.14
   H2O + Myristoyl-ACP (n-C14:0ACP) → acyl carrier protein + tetradecanoate (n-C14:0)  (chloroplast)
   Genes: GENE4065936 and (GENE4064118 or GENE4066686)

315. long-chain-fatty-acid-[acyl-carrier-protein] ligase (18:1(9Z))
   acyl carrier protein + ATP + octadecenoate (18:1(9Z)) → AMP + cis-octadec-9-enoyl-[acyl-carrier protein] ((9Z)-n-C18:1) + Diphosphate  (chloroplast)
   Genes: GENE4065936 and (GENE4063331 or GENE4062644 or GENE4063027)

316. long-chain-fatty-acid-[acyl-carrier-protein] ligase (16:0), EC 6.2.1.20
   acyl carrier protein + ATP + Hexadecanoate (n-C16:0) → AMP + Palmitoyl-ACP (n-C16:0ACP) + Diphosphate  (chloroplast)
   Genes: GENE4065936 and (GENE4063331 or GENE4062644 or GENE4063027)

317. acyl-[acyl-carrier-protein] delta9-desaturase ((9Z)-n-C16:1)
   2 Reduced ferredoxin + 2 H+ + O2 + Palmitoyl-ACP (n-C16:0ACP) → 2 Oxidized ferredoxin + 2 H2O + cis-hexadec-9-enoyl-[acyl-carrier protein] ((9Z)-n-C16:1)  (chloroplast)
   Genes: GENE4065936 and (GENE4063770 or GENE4067065 or GENE4063770 or GENE4067065 or GENE4063770 or GENE4067065) and (GENE4065024 or GENE4065024 or GENE4063560 or GENE4064198 or GENE4062634)

318. 3-oxoacyl-[acyl-carrier-protein] synthase ((11Z)-n-C18:1), EC 2.3.1.179
   cis-hexadec-9-enoyl-[acyl-carrier protein] ((9Z)-n-C16:1) + Malonyl-[acyl-carrier protein] → 3-oxo-cis-vacc-11-enoyl-[acyl-carrier protein] + acyl carrier protein + CO2  (chloroplast)
   Genes: GENE4065936 and (GENE4067332 or GENE4067847 or GENE4064434 or GENE4067444 or GENE4066145 or GENE4062498 or GENE4062497 or GENE4062085 or GENE4064434 or GENE4067847 or GENE4067332 or GENE4067847 or GENE4064434 or GENE4067332 or GENE4067847 or GENE4064434 or GENE4067332)

319. 3-oxoacyl-[acyl-carrier-protein] reductase ((11Z)-n-C18:1), EC 1.1.1.100
   3-oxo-cis-vacc-11-enoyl-[acyl-carrier protein] + NADPH → (R)-3-hydroxy-cis-vacc-11-enoyl-[acyl-carrier protein] + NADP+  (chloroplast)
   Genes: GENE4065936 and (GENE4067444 or GENE4066145 or GENE4062498 or GENE4062497 or GENE4063604 or GENE4064489 or GENE4065685 or GENE4063607 or GENE4067414 or GENE4068796 or GENE4063607 or GENE4063604 or GENE4065685 or GENE4063604 or GENE4065685)

320. 3-hydroxyacyl-[acyl-carrier-protein] dehydratase ((11Z)-n-C18:1), EC 4.2.1.61
   (R)-3-hydroxy-cis-vacc-11-enoyl-[acyl-carrier protein] → H2O + trans-3-cis-11-vacceoyl-[acyl-carrier protein]  (chloroplast)
   Genes: GENE4065936 and (GENE4067444 or GENE4066145 or GENE4062498 or GENE4062497)

321. enoyl-[acyl-carrier-protein] reductase (NADH) ((11Z)-n-C18:1), EC 1.3.1.9
   NADH + trans-3-cis-11-vacceoyl-[acyl-carrier protein] → NAD+ + cis-octadec-11-enoyl-[acyl-carrier protein] ((11Z)-n-C18:1)  (chloroplast)
   Genes: GENE4065936 and (GENE4067444 or GENE4066145 or GENE4062498 or GENE4062497 or GENE4062958)

322. oleoyl-[acyl-carrier-protein] hydrolase ((11Z)-n-C18:1), EC 3.1.2.14
   H2O + cis-octadec-11-enoyl-[acyl-carrier protein] ((11Z)-n-C18:1) → acyl carrier protein + octadecenoate (18:1(11Z))  (chloroplast)
   Genes: GENE4065936 and (GENE4064118 or GENE4066686)

323. long-chain-fatty-acid-[acyl-carrier-protein] ligase (16:1(9Z))
   acyl carrier protein + ATP + Hexadecenoate (16:1(9Z)) → AMP + cis-hexadec-9-enoyl-[acyl-carrier protein] ((9Z)-n-C16:1) + Diphosphate  (chloroplast)
   Genes: GENE4065936 and (GENE4063331 or GENE4062644 or GENE4063027)

324. fatty-acyl-ACP hydrolase ((9Z)-n-C16:1), EC 3.1.2.14
   H2O + cis-hexadec-9-enoyl-[acyl-carrier protein] ((9Z)-n-C16:1) → acyl carrier protein + Hexadecenoate (16:1(9Z))  (chloroplast)
   Genes: GENE4065936 and (GENE4064118 or GENE4066686)

325. long-chain-fatty-acid-[acyl-carrier-protein] ligase (18:1(11Z))
   acyl carrier protein + ATP + octadecenoate (18:1(11Z)) → AMP + cis-octadec-11-enoyl-[acyl-carrier protein] ((11Z)-n-C18:1) + Diphosphate  (chloroplast)
   Genes: GENE4065936 and (GENE4063331 or GENE4062644 or GENE4063027)

326. long-chain-fatty-acid-[acyl-carrier-protein] ligase (18:0), EC 6.2.1.20
   acyl carrier protein + ATP + octadecanoate (n-C18:0) → AMP + Octadecanoyl-ACP (n-C18:0ACP) + Diphosphate  (chloroplast)
   Genes: GENE4065936 and (GENE4063331 or GENE4062644 or GENE4063027)

327. fatty-acyl-ACP hydrolase (n-C18:0), EC 3.1.2.14
   H2O + Octadecanoyl-ACP (n-C18:0ACP) → acyl carrier protein + octadecanoate (n-C18:0)  (chloroplast)
   Genes: GENE4065936 and (GENE4067444 or GENE4066145 or GENE4062498 or GENE4062497 or GENE4064118 or GENE4066686)

328. DESATAC18112Z[h]
   2 Reduced ferredoxin [chloroplast] + 2 H+ [cytosol] + O2 [chloroplast] + octadecanoate (n-C18:0) [chloroplast] → ac18112Z [chloroplast] + 2 Oxidized ferredoxin [chloroplast] + 2 H2O [chloroplast]
   Genes: GENE4062097 or GENE4066813

329. AC18112Z_OXIDATION
   ac18112Z + ATP + CoA → acoa18112Z + AMP + Diphosphate  (chloroplast)
   Genes: GENE4062644 or GENE4063027 or GENE4064758

330. DESAT18212Z15Z
   acoa18112Z + NADH + O2 → acoa18212Z15Z + 2 H2O + NAD+  (chloroplast)
   Genes: GENE4067276

331. AGPAT16018212Z15Z[h]
   1-hexadecanoyl-sn-glycerol 3-phosphate + acoa18212Z15Z → CoA + pa16018212Z15Z  (chloroplast)
   Genes: GENE4063426 or GENE4063564

332. CDPDAGS16018212Z15Z
   CTP + pa16018212Z15Z → cdp12dgr16018212Z15Z + Diphosphate  (chloroplast)
   Genes: GENE4065335 or GENE4068262

333. CDIPT16018212Z15Zh
   cdp12dgr16018212Z15Z + myo-Inositol → CMP + pail16018212Z15Z  (chloroplast)
   Genes: GENE4075784

334. AC18112Z_TrH
   ac18112Z [cytosol] ⇌ ac18112Z [chloroplast]

335. DESATAC18212Z15Z[h]
   ac18112Z [chloroplast] + 2 Reduced ferredoxin [chloroplast] + 2 H+ [cytosol] + O2 [chloroplast] → ac18212Z15Z [chloroplast] + 2 Oxidized ferredoxin [chloroplast] + 2 H2O [chloroplast]
   Genes: GENE4067276

336. DESATAC18312Z15Z18Z[h]
   ac18212Z15Z [chloroplast] + 2 Reduced ferredoxin [chloroplast] + 2 H+ [cytosol] + O2 [chloroplast] → ac18312Z15Z18Z [chloroplast] + 2 Oxidized ferredoxin [chloroplast] + 2 H2O [chloroplast]

337. AC18312Z15Z18Z_OXIDATION
   ac18312Z15Z18Z + ATP + CoA → acoa18312Z15Z18Z + AMP + Diphosphate  (chloroplast)
   Genes: GENE4062644 or GENE4063027 or GENE4064758

338. AGPAT16018312Z15Z18Z[h]
   1-hexadecanoyl-sn-glycerol 3-phosphate + acoa18312Z15Z18Z → CoA + pa16018312Z15Z18Z  (chloroplast)
   Genes: GENE4063426 or GENE4063564

339. CDPDAGS16018312Z15Z18Z
   CTP + pa16018312Z15Z18Z → cdp12dgr16018312Z15Z18Z + Diphosphate  (chloroplast)
   Genes: GENE4065335 or GENE4068262

340. CLPN16018312Z15Z18Z16018312Z15Z18Z_SYN
   cdp12dgr16018312Z15Z18Z + pg16018312Z15Z18Z → clpn16018312Z15Z18Z16018312Z15Z18Z + CMP  (chloroplast)

341. CLPN16018312Z15Z18Z16018312Z15Z18ZHYDROLASE
   clpn16018312Z15Z18Z16018312Z15Z18Z + H2O → pa16018312Z15Z18Z + pg16018312Z15Z18Z  (chloroplast)

342. PGPS16018312Z15Z18ZH
   cdp12dgr16018312Z15Z18Z + Glycerol 3-phosphate → CMP + pgp16018312Z15Z18Z  (chloroplast)
   Genes: GENE4064771

343. PGPP16018312Z15Z18ZH
   H2O + pgp16018312Z15Z18Z → pg16018312Z15Z18Z + Phosphate  (chloroplast)
   Genes: GENE4062125

344. DESATAC18119Z[h]
   2 Reduced ferredoxin [chloroplast] + 2 H+ [cytosol] + O2 [chloroplast] + octadecanoate (n-C18:0) [chloroplast] → ac18119Z [chloroplast] + 2 Oxidized ferredoxin [chloroplast] + 2 H2O [chloroplast]

345. AC18119Z_OXIDATION
   ac18119Z + ATP + CoA → acoa18119Z + AMP + Diphosphate  (chloroplast)
   Genes: GENE4062644 or GENE4063027 or GENE4064758

346. 1OCTADECE(19Z)G3P_ACYLTRANSFERASE1
   acoa18119Z + Glycerol 3-phosphate → 1octadece(19Z)g3p + CoA  (chloroplast)
   Genes: GENE4063426

347. ACOA18119Z_TrC
   acoa18119Z [chloroplast] ⇌ acoa18119Z [cytosol]

348. 1OCTADECE(19Z)G3P_ACYLTRANSFERASE
   acoa18119Z + Glycerol 3-phosphate → 1octadece(19Z)g3p + CoA  (cytosol)
   Genes: GENE4066247 or GENE4068512

349. 12DGR18119Z1829Z12ZG3P_ACYLTRANSFERASE
   1octadece(19Z)g3p + linoleic coenzyme A → 12dgr18119Z1829Z12Zg3p + CoA  (cytosol)
   Genes: GENE4063426 or GENE4063564

350. 12DGR18119Z1829Z12ZG3P_PHOSPHATIDATEPHOSPHATASE
   12dgr18119Z1829Z12Zg3p + H2O → 12dgr18119Z1829Z12Z + Phosphate  (cytosol)
   Genes: GENE4063154

351. PCHOL18119Z1829Z12Z_SYN
   12dgr18119Z1829Z12Z + cdpchol → CMP + pchol18119Z1829Z12Z  (cytosol)
   Genes: GENE4064348

352. DESATAC1819Z[h]
   2 Reduced ferredoxin + 2 H+ + O2 + octadecanoate (n-C18:0) → ac1819Z + 2 Oxidized ferredoxin + 2 H2O  (chloroplast)
   Genes: GENE4063770 or GENE4067065

353. AC1819Z_OXIDATION
   ac1819Z + ATP + CoA → acoa1819Z + AMP + Diphosphate  (chloroplast)
   Genes: GENE4062644 or GENE4063027 or GENE4064758

354. 1OCTADECE(9Z)G3P_ACYLTRANSFERASE1
   acoa1819Z + Glycerol 3-phosphate → 1octadece(9Z)g3p + CoA  (chloroplast)
   Genes: GENE4063426

355. 12DGR1819Z1116ZG3P_ACYLTRANSFERASE1
   1octadece(9Z)g3p + acoa1116Z → 12dgr1819Z1116Zg3p + CoA  (chloroplast)
   Genes: GENE4063426

356. 12DGR1819Z1116Z_PHOSPHATIDATEPHOSPHATASE1
   12dgr1819Z1116Zg3p + H2O → 12dgr1819Z1116Z + Phosphate  (chloroplast)
   Genes: GENE4063154

357. TG1819Z1116Z1819Z
   12dgr1819Z1116Z + acoa1819Z → CoA + Triacylglycerol (18:1(9Z)/11:1(6Z)/18:1(9Z))  (chloroplast)
   Genes: GENE4063758 or GENE4067271 or GENE4071740

358. 12DGR1819Z1123Z6ZG3P_ACYLTRANSFERASE1
   1octadece(9Z)g3p + acoa1123Z6Z → 12dgr1819Z1123Z6Zg3p + CoA  (chloroplast)
   Genes: GENE4063426

359. 12DGR1819Z1123Z6Z_PHOSPHATIDATEPHOSPHATASE1
   12dgr1819Z1123Z6Zg3p + H2O → 12dgr1819Z1123Z6Z + Phosphate  (chloroplast)
   Genes: GENE4063154

360. TG1819Z1123Z6Z1123Z6Z
   12dgr1819Z1123Z6Z + acoa1123Z6Z → CoA + Triacylglycerol (18:1(9Z)/11:2(3Z6Z)/11:2(3Z6Z))  (chloroplast)
   Genes: GENE4063758 or GENE4067271 or GENE4071740

361. 12DGR1819Z1829Z12ZG3P_ACYLTRANSFERASE1
   1octadece(9Z)g3p + linoleic coenzyme A → 12dgr1819Z1829Z12Zg3p + CoA  (chloroplast)
   Genes: GENE4063426

362. 12DGR1819Z1829Z12Z_PHOSPHATIDATEPHOSPHATASE1
   12dgr1819Z1829Z12Zg3p + H2O → 12dgr1819Z1829Z12Z + Phosphate  (chloroplast)
   Genes: GENE4063154

363. MGDG1819Z1829Z12Z_SYN
   12dgr1819Z1829Z12Z + UDP-galactose → mgdg1819Z1829Z12Z + UDP  (chloroplast)
   Genes: GENE4066461

364. AGPAT1819Z2219Z[h]
   1octadece(9Z)g3p + acoa2219Z → CoA + pa1819Z2219Z  (chloroplast)
   Genes: GENE4063426 or GENE4063564

365. CDPDAGS1819Z2219Z
   CTP + pa1819Z2219Z → cdp12dgr1819Z2219Z + Diphosphate  (chloroplast)
   Genes: GENE4065335 or GENE4068262

366. CDIPT1819Z2219Zh
   cdp12dgr1819Z2219Z + myo-Inositol → CMP + pail1819Z2219Z  (chloroplast)
   Genes: GENE4075784

367. acoa1819Z_TRANSFERASE1
   acoa1819Z [cytosol] ⇌ acoa1819Z [chloroplast]

368. AGPAT1601819Z[h]
   1-hexadecanoyl-sn-glycerol 3-phosphate + acoa1819Z → CoA + 1-hexadecanoyl,2-(9Z)-octadecenoyl-sn-glycerol 3-phosphate  (chloroplast)
   Genes: GENE4063426 or GENE4063564

369. CDPDAGS1601819Z
   CTP + 1-hexadecanoyl,2-(9Z)-octadecenoyl-sn-glycerol 3-phosphate → cdp12dgr1601819Z + Diphosphate  (chloroplast)
   Genes: GENE4065335 or GENE4068262

370. CDIPT1601819Zh
   cdp12dgr1601819Z + myo-Inositol → CMP + pail1601819Z  (chloroplast)
   Genes: GENE4075784

371. CLPN1601819Z1601819Z_SYN
   cdp12dgr1601819Z + pg1601819Z → clpn1601819Z1601819Z + CMP  (chloroplast)

372. CLPN1601819Z1601819ZHYDROLASE
   clpn1601819Z1601819Z + H2O → 1-hexadecanoyl,2-(9Z)-octadecenoyl-sn-glycerol 3-phosphate + pg1601819Z  (chloroplast)

373. PGPS1601819ZH
   cdp12dgr1601819Z + Glycerol 3-phosphate → CMP + pgp1601819Z  (chloroplast)
   Genes: GENE4064771

374. PGPP1601819ZH
   H2O + pgp1601819Z → pg1601819Z + Phosphate  (chloroplast)
   Genes: GENE4062125

375. AGPAT1619Z1819Z[h]
   1hdece(9Z)g3p + acoa1819Z → CoA + pa1619Z1819Z  (chloroplast)
   Genes: GENE4063426 or GENE4063564

376. CDPDAGS1619Z1819Z
   CTP + pa1619Z1819Z → cdp12dgr1619Z1819Z + Diphosphate  (chloroplast)
   Genes: GENE4065335 or GENE4068262

377. CLPN1619Z1819Z1619Z1819Z_SYN
   cdp12dgr1619Z1819Z + pg1619Z1819Z → clpn1619Z1819Z1619Z1819Z + CMP  (chloroplast)

378. CLPN1619Z1819Z1619Z1819ZHYDROLASE
   clpn1619Z1819Z1619Z1819Z + H2O → pa1619Z1819Z + pg1619Z1819Z  (chloroplast)

379. PGPS1619Z1819ZH
   cdp12dgr1619Z1819Z + Glycerol 3-phosphate → CMP + pgp1619Z1819Z  (chloroplast)
   Genes: GENE4064771

380. PGPP1619Z1819ZH
   H2O + pgp1619Z1819Z → pg1619Z1819Z + Phosphate  (chloroplast)
   Genes: GENE4062125

381. 12DGR1601819ZG3P_ACYLTRANSFERASE1
   1-hexadecanoyl-sn-glycerol 3-phosphate + acoa1819Z → 12dgr1601819Zg3p + CoA  (chloroplast)
   Genes: GENE4063426

382. 12dgr1601819Z_PHOSPHATIDATEPHOSPHATASE1
   12dgr1601819Zg3p + H2O → 1,2-Diacyl-sn-glycerol (1-hexadecanoyl,2-(9Z)-octadecenoyl, 16:0/18:1(9Z)) + Phosphate  (chloroplast)
   Genes: GENE4063154

383. ETHAPT1601819Zh
   1,2-Diacyl-sn-glycerol (1-hexadecanoyl,2-(9Z)-octadecenoyl, 16:0/18:1(9Z)) + cdpea → CMP + pe1601819Z  (chloroplast)
   Genes: GENE4064348

384. MGDG1601819Z_SYN
   1,2-Diacyl-sn-glycerol (1-hexadecanoyl,2-(9Z)-octadecenoyl, 16:0/18:1(9Z)) + UDP-galactose → mgdg1601819Z + UDP  (chloroplast)
   Genes: GENE4066461

385. TG1626Z9Z1123Z6Z1819Z
   12dgr1626Z9Z1123Z6Z + acoa1819Z → CoA + Triacylglycerol (16:2(6Z9Z)/11:2(3Z6Z)/18:1(9Z))  (chloroplast)
   Genes: GENE4063758 or GENE4067271 or GENE4071740

386. DESAT1829Z12Z
   acoa1819Z + NADH + O2 → 2 H2O + linoleic coenzyme A + NAD+  (chloroplast)

387. 12DGR1601826Z9ZG3Ph_ACYLTRANSFERASE
   1-hexadecanoyl-sn-glycerol 3-phosphate + linoleic coenzyme A → 12dgr1601829Z12Zg3p + CoA  (chloroplast)
   Genes: GENE4063154

388. 12DGR1601826Z9ZG3Ph_PHOSPHATIDATEPHOSPHATASE
   12dgr1601829Z12Zg3p + H2O → 12dgr1601829Z12Z + Phosphate  (chloroplast)
   Genes: GENE4063154

389. ETHAPT1601829Z12Zh
   12dgr1601829Z12Z + cdpea → CMP + pe1601829Z12Z  (chloroplast)
   Genes: GENE4064348

390. MGDG1601829Z12Z_SYN
   12dgr1601829Z12Z + UDP-galactose → mgdg1601829Z12Z + UDP  (chloroplast)
   Genes: GENE4066461

391. 12dgr1619Z1829Z12Zg3p_ACYLTRANSFERASE1
   1hdece(9Z)g3p + linoleic coenzyme A → 12dgr1619Z1829Z12Zg3p + CoA  (chloroplast)
   Genes: GENE4063426

392. 12dgr1619Z1829Z12Z_PHOSPHATIDATEPHOSPHATASE1
   12dgr1619Z1829Z12Zg3p + H2O → 12dgr1619Z1829Z12Z + Phosphate  (chloroplast)
   Genes: GENE4063154

393. MGDG1619Z1829Z12Z_SYN
   12dgr1619Z1829Z12Z + UDP-galactose → mgdg1619Z1829Z12Z + UDP  (chloroplast)
   Genes: GENE4066461

394. 1OCTADECEDI(9Z12Z)G3P_ACYLTRANSFERASE1
   Glycerol 3-phosphate + linoleic coenzyme A → 1octadecedi(9Z12Z)g3p + CoA  (chloroplast)
   Genes: GENE4063426

395. 12DGR1829Z12Z1123Z6ZG3P_ACYLTRANSFERASE1
   1octadecedi(9Z12Z)g3p + acoa1123Z6Z → 12dgr1829Z12Z1123Z6Zg3p + CoA  (chloroplast)
   Genes: GENE4063426

396. 12DGR1829Z12Z1123Z6Z_PHOSPHATIDATEPHOSPHATASE1
   12dgr1829Z12Z1123Z6Zg3p + H2O → 12dgr1829Z12Z1123Z6Z + Phosphate  (chloroplast)
   Genes: GENE4063154

397. TG1829Z12Z1123Z6Z1123Z6Z
   12dgr1829Z12Z1123Z6Z + acoa1123Z6Z → CoA + Triacylglycerol (18:2(9Z,12Z)/11:2(3Z6Z)/11:2(3Z6Z))  (chloroplast)
   Genes: GENE4063758 or GENE4067271 or GENE4071740

398. 12DGR1829Z12Z130G3P_ACYLTRANSFERASE1
   1octadecedi(9Z12Z)g3p + tridccoa → 12dgr1829Z12Z130g3p + CoA  (chloroplast)
   Genes: GENE4063426

399. 12DGR1829Z12Z130_PHOSPHATIDATEPHOSPHATASE1
   12dgr1829Z12Z130g3p + H2O → 12dgr1829Z12Z130 + Phosphate  (chloroplast)
   Genes: GENE4063154

400. TG1829Z12Z1302119Z
   12dgr1829Z12Z130 + acoa2119Z → CoA + Triacylglycerol (18:2(9Z,12Z)/13:0/21:1(9Z))  (chloroplast)
   Genes: GENE4063758 or GENE4067271 or GENE4071740

401. 12dgr1829Z12Z140g3p_ACYLTRANSFERASE1
   1octadecedi(9Z12Z)g3p + Tetradecanoyl-CoA (n-C14:0CoA) → 12dgr1829Z12Z140g3p + CoA  (chloroplast)
   Genes: GENE4063426

402. 12dgr1829Z12Z140_PHOSPHATIDATEPHOSPHATASE1
   12dgr1829Z12Z140g3p + H2O → 12dgr1829Z12Z140 + Phosphate  (chloroplast)
   Genes: GENE4063154

403. MGDG1829Z12Z140_SYN
   12dgr1829Z12Z140 + UDP-galactose → mgdg1829Z12Z140 + UDP  (chloroplast)
   Genes: GENE4066461

404. 12dgr1829Z12Z1626Z9Zg3p_ACYLTRANSFERASE1
   1octadecedi(9Z12Z)g3p + acoa1626Z9Z → 12dgr1829Z12Z1626Z9Zg3p + CoA  (chloroplast)
   Genes: GENE4063426

405. 12dgr1829Z12Z1626Z9Z_PHOSPHATIDATEPHOSPHATASE1
   12dgr1829Z12Z1626Z9Zg3p + H2O → 12dgr1829Z12Z1626Z9Z + Phosphate  (chloroplast)
   Genes: GENE4063154

406. MGDG1829Z12Z1626Z9Z_SYN
   12dgr1829Z12Z1626Z9Z + UDP-galactose → mgdg1829Z12Z1626Z9Z + UDP  (chloroplast)
   Genes: GENE4066461

407. 12dgr1829Z12Z1839Z12Z15Zg3p_ACYLTRANSFERASE1
   1octadecedi(9Z12Z)g3p + alpha-Linolenoyl-CoA → 12dgr1829Z12Z1839Z12Z15Zg3p + CoA  (chloroplast)
   Genes: GENE4063426

408. 12dgr1829Z12Z1839Z12Z15Z_PHOSPHATIDATEPHOSPHATASE1
   12dgr1829Z12Z1839Z12Z15Zg3p + H2O → 12dgr1829Z12Z1839Z12Z15Z + Phosphate  (chloroplast)
   Genes: GENE4063154

409. MGDG1829Z12Z1839Z12Z15Z_SYN
   12dgr1829Z12Z1839Z12Z15Z + UDP-galactose → mgdg1829Z12Z1839Z12Z15Z + UDP  (chloroplast)
   Genes: GENE4066461

410. acoa1829Z12Z_TRANSFERASE1
   linoleic coenzyme A [cytosol] ⇌ linoleic coenzyme A [chloroplast]

411. AGPAT1601829Z12Z[h]
   1-hexadecanoyl-sn-glycerol 3-phosphate + linoleic coenzyme A → CoA + pa1601829Z12Z  (chloroplast)
   Genes: GENE4063426 or GENE4063564

412. CDPDAGS1601829Z12Z
   CTP + pa1601829Z12Z → cdp12dgr1601829Z12Z + Diphosphate  (chloroplast)
   Genes: GENE4065335 or GENE4068262

413. CDIPT1601829Z12Zh
   cdp12dgr1601829Z12Z + myo-Inositol → CMP + pail1601829Z12Z  (chloroplast)
   Genes: GENE4075784

414. CLPN1601829Z12Z1601829Z12Z_SYN
   cdp12dgr1601829Z12Z + pg1601829Z12Z → clpn1601829Z12Z1601829Z12Z + CMP  (chloroplast)

415. CLPN1601829Z12Z1601829Z12ZHYDROLASE
   clpn1601829Z12Z1601829Z12Z + H2O → pa1601829Z12Z + pg1601829Z12Z  (chloroplast)

416. PGPS1601829Z12ZH
   cdp12dgr1601829Z12Z + Glycerol 3-phosphate → CMP + pgp1601829Z12Z  (chloroplast)
   Genes: GENE4064771

417. PGPP1601829Z12ZH
   H2O + pgp1601829Z12Z → pg1601829Z12Z + Phosphate  (chloroplast)
   Genes: GENE4062125

418. AGPAT1619Z1829Z12Z[h]
   1hdece(9Z)g3p + linoleic coenzyme A → CoA + pa1619Z1829Z12Z  (chloroplast)
   Genes: GENE4063426 or GENE4063564

419. CDPDAGS1619Z1829Z12Z
   CTP + pa1619Z1829Z12Z → cdp12dgr1619Z1829Z12Z + Diphosphate  (chloroplast)
   Genes: GENE4065335 or GENE4068262

420. CLPN1619Z1829Z12Z1619Z1829Z12Z_SYN
   cdp12dgr1619Z1829Z12Z + pg1619Z1829Z12Z → clpn1619Z1829Z12Z1619Z1829Z12Z + CMP  (chloroplast)

421. CLPN1619Z1829Z12Z1619Z1829Z12ZHYDROLASE
   clpn1619Z1829Z12Z1619Z1829Z12Z + H2O → pa1619Z1829Z12Z + pg1619Z1829Z12Z  (chloroplast)

422. PGPS1619Z1829Z12ZH
   cdp12dgr1619Z1829Z12Z + Glycerol 3-phosphate → CMP + pgp1619Z1829Z12Z  (chloroplast)
   Genes: GENE4064771

423. PGPP1619Z1829Z12ZH
   H2O + pgp1619Z1829Z12Z → pg1619Z1829Z12Z + Phosphate  (chloroplast)
   Genes: GENE4062125

424. AGPAT1719Z1829Z12Z[h]
   1heptdece(9Z)g3p + linoleic coenzyme A → CoA + pa1719Z1829Z12Z  (chloroplast)
   Genes: GENE4063426 or GENE4063564

425. CDPDAGS1719Z1829Z12Z
   CTP + pa1719Z1829Z12Z → cdp12dgr1719Z1829Z12Z + Diphosphate  (chloroplast)
   Genes: GENE4065335 or GENE4068262

426. CLPN1719Z1829Z12Z1719Z1829Z12Z_SYN
   cdp12dgr1719Z1829Z12Z + pg1719Z1829Z12Z → clpn1719Z1829Z12Z1719Z1829Z12Z + CMP  (chloroplast)

427. CLPN1719Z1829Z12Z1719Z1829Z12ZHYDROLASE
   clpn1719Z1829Z12Z1719Z1829Z12Z + H2O → pa1719Z1829Z12Z + pg1719Z1829Z12Z  (chloroplast)

428. PGPS1719Z1829Z12ZH
   cdp12dgr1719Z1829Z12Z + Glycerol 3-phosphate + 2 H+ → CMP + pgp1719Z1829Z12Z  (chloroplast)
   Genes: GENE4064771

429. PGPP1719Z1829Z12ZH
   H2O + pgp1719Z1829Z12Z → 2 H+ + pg1719Z1829Z12Z + Phosphate  (chloroplast)
   Genes: GENE4062125

430. AGPAT1839Z12Z15Z1829Z12Z[h]
   1octadecetri(9Z12Z15Z)g3p + linoleic coenzyme A → CoA + pa1839Z12Z15Z1829Z12Z  (chloroplast)
   Genes: GENE4063426 or GENE4063564

431. 12DGR1839Z12Z15Z1829Z12Z
   H2O + pa1839Z12Z15Z1829Z12Z → 12dgr1839Z12Z15Z1829Z12Z + Phosphate  (chloroplast)
   Genes: GENE4063154

432. 12DGR1839Z12Z15Z1829Z12Z_TRH
   12dgr1839Z12Z15Z1829Z12Z [cytosol] ⇌ 12dgr1839Z12Z15Z1829Z12Z [chloroplast]

433. CDPDAGS1839Z12Z15Z1829Z12Zh
   CTP + pa1839Z12Z15Z1829Z12Z → cdp12dgr1839Z12Z15Z1829Z12Z + Diphosphate  (chloroplast)
   Genes: GENE4065335 or GENE4068262

434. CLPN1839Z12Z15Z1829Z12Z1839Z12Z15Z1829Z12Z_SYN
   cdp12dgr1839Z12Z15Z1829Z12Z + pg1839Z12Z15Z1829Z12Z → clpn1839Z12Z15Z1829Z12Z1839Z12Z15Z1829Z12Z + CMP  (chloroplast)

435. CLPN1839Z12Z15Z1829Z12Z1839Z12Z15Z1829Z12ZHYDROLASE
   clpn1839Z12Z15Z1829Z12Z1839Z12Z15Z1829Z12Z + H2O → pa1839Z12Z15Z1829Z12Z + pg1839Z12Z15Z1829Z12Z  (chloroplast)

436. PGPS1839Z12Z15Z1829Z12ZH
   cdp12dgr1839Z12Z15Z1829Z12Z + Glycerol 3-phosphate → CMP + pgp1839Z12Z15Z1829Z12Z  (chloroplast)
   Genes: GENE4064771

437. PGPP1839Z12Z15Z1829Z12ZH
   H2O + pgp1839Z12Z15Z1829Z12Z → pg1839Z12Z15Z1829Z12Z + Phosphate  (chloroplast)
   Genes: GENE4062125

438. AGPAT2219Z1829Z12Z[h]
   1docos(9Z)g3p + linoleic coenzyme A → CoA + pa2219Z1829Z12Z  (chloroplast)
   Genes: GENE4063426 or GENE4063564

439. CDPDAGS2219Z1829Z12Z
   CTP + pa2219Z1829Z12Z → cdp12dgr2219Z1829Z12Z + Diphosphate  (chloroplast)
   Genes: GENE4065335 or GENE4068262

440. CDIPT2219Z1829Z12Zh
   cdp12dgr2219Z1829Z12Z + myo-Inositol → CMP + pail2219Z1829Z12Z  (chloroplast)
   Genes: GENE4075784

441. TG1601601829Z12Z
   12dgr160160 + linoleic coenzyme A → CoA + Triacylglycerol (16:0/16:0/18:2(9Z,12Z))  (chloroplast)
   Genes: GENE4063758 or GENE4067271 or GENE4071740

442. TG601001829Z12Z
   12dgr60100 + linoleic coenzyme A → CoA + Triacylglycerol (6:0/10:0/18:29Z12Z)  (chloroplast)
   Genes: GENE4063758 or GENE4067271 or GENE4071740

443. TG801001829Z12Z
   12dgr80100 + linoleic coenzyme A → CoA + Triacylglycerol (8:0/10:0/18:29Z12Z)  (chloroplast)
   Genes: GENE4063758 or GENE4067271 or GENE4071740

444. DESAT18312Z15Z18Z
   linoleic coenzyme A + NADH + O2 → acoa18312Z15Z18Z + 2 H2O + NAD+  (chloroplast)

445. DESAT1836Z9Z12Z
   linoleic coenzyme A + NADH + O2 → acoa1836Z9Z12Z + 2 H2O + NAD+  (chloroplast)

446. AC1819Z_TrH
   ac1819Z [cytosol] ⇌ ac1819Z [chloroplast]

447. DESATAC1826Z9Z[h]
   ac1819Z + 2 Reduced ferredoxin + 2 H+ + O2 → ac1826Z9Z + 2 Oxidized ferredoxin + 2 H2O  (chloroplast)

448. AC1826Z9Z_OXIDATION
   ac1826Z9Z + ATP + CoA → acoa1826Z9Z + AMP + Diphosphate  (chloroplast)
   Genes: GENE4062644 or GENE4063027 or GENE4064758

449. 12dgr1601826Z9Zg3p_ACYLTRANSFERASE1
   1-hexadecanoyl-sn-glycerol 3-phosphate + acoa1826Z9Z → 12dgr1601826Z9Zg3p + CoA  (chloroplast)
   Genes: GENE4063426

450. 12dgr1601826Z9Z_PHOSPHATIDATEPHOSPHATASE1
   12dgr1601826Z9Zg3p + H2O → 12dgr1601826Z9Z + Phosphate  (chloroplast)
   Genes: GENE4063154

451. MGDG1601826Z9Z_SYN
   12dgr1601826Z9Z + UDP-galactose → mgdg1601826Z9Z + UDP  (chloroplast)
   Genes: GENE4066461

452. ACOA1826Z9Z_TrC
   acoa1826Z9Z [chloroplast] ⇌ acoa1826Z9Z [cytosol]

453. 12DGR1601826Z9ZG3P_ACYLTRANSFERASE
   1-hexadecanoyl-sn-glycerol 3-phosphate + acoa1826Z9Z → 12dgr1601826Z9Zg3p + CoA  (cytosol)
   Genes: GENE4063426 or GENE4063564

454. 12DGR1601826Z9ZG3P_PHOSPHATIDATEPHOSPHATASE
   12dgr1601826Z9Zg3p + H2O → 12dgr1601826Z9Z + Phosphate  (cytosol)
   Genes: GENE4063154

455. DAG1601826Z9Z_ACHYD
   12dgr1601826Z9Z + H2O → ac1826Z9Z + 1-monoacylglycerol (16:0)  (cytosol)
   Genes: GENE4062530 or GENE4063985 or GENE4068340